Sulfur metabolism in Streptococcus agalactiae BSU96
Subsystem of AGORA2 Streptococcus agalactiae BSU96, a genome-scale metabolic model of Streptococcus agalactiae BSU96, version 2.01. It holds 5 reactions and 9 genes.

reaction | equation | compartment | EC | gene rule | PMID
S-Alkyl-L-cysteine S-oxide alkyl-sulfenate-lyase | S-Alkyl-L-cysteine S-oxide <=> 2-aminoacrylic acid + Alkyl sulfenate | cytosol | - | SAG0105_RS115635 | -
thiol-containing-reductant:hydroperoxide oxidoreductase | 2 Aryl thiol + Hydroperoxide <=> Water + alcohol + Oxidized thiol-containing reductant (R-S-S-R) | cytosol | - | ahpC [WP_000060538.1] | -
2-mercaptoethanesulfonate,acetoacetate:NADP+ oxidoreductase | Acetoacetate + Coenzyme M + Nicotinamide adenine dinucleotide phosphate <=> Carbon dioxide + Nicotinamide adenine dinucleotide phosphate - reduced + 2-(2-Oxopropylthio)ethanesulfonate | cytosol | - | WP_000272353.1 | -
Thioredoxin reductase (EC 1.8.1.9) | proton + Nicotinamide adenine dinucleotide phosphate - reduced + Oxidized thioredoxin <=> Nicotinamide adenine dinucleotide phosphate + Reduced thioredoxin | cytosol | 1.8.1.9 | SAG0105_RS116360 or SAG0105_RS117475 | -
Thiosulfate thiol sulfurtransferase | 2 Reduced glutathione + thiosulfate(2-) <=> Oxidized glutathione + Hydrogen sulfide + Sulfite | cytosol | - | WP_000639603.1 or SAG0105_RS112600 or WP_000863502.1 or WP_000173347.1 | -